Arginine and proline metabolism in Acidithiobacillus ferrooxidans
Subsystem of Acidithiobacillus ferrooxidans (Wenelen) (mathomics/ecosystem), a genome-scale metabolic model of Acidithiobacillus ferrooxidans. It holds 18 reactions and 19 genes.
The model file names no subsystems; reactions are grouped by the subsystem or pathway that their identifiers have in BiGG, VMH, KEGG or MetaCyc, so a group may be only a fragment of its pathway.

reaction | equation | compartment | EC | gene rule | PMID
G5SADs: wen_L-glutamate 5-semialdehyde dehydratase (spontaneous) | wen L-Glutamate 5-semialdehyde → wen_h + wen_H2O + wen_L-1-Pyrroline-5-carboxylate | cytosol | - | - | -
P5CR: wen_pyrroline-5-carboxylate reductase | wen_NADP + wen_L-Proline ⇌ 2 wen_h + wen_NADPH + wen_L-1-Pyrroline-5-carboxylate | cytosol | 1.5.1.2 | brl001f_3238 | -
ADMDC: wen_Adenosylmethionine decarboxylase | wen_h + wen_S-Adenosyl-L-methionine ⇌ wen_CO2 + wen_S-Adenosylmethioninamine | cytosol | 4.1.1.50 | brl001f_3336 | -
SPMS: wen_Spermidine synthase | wen_S-Adenosylmethioninamine + wen_Putrescine ⇌ wen_h + wen_Spermidine + wen_5'-Methylthioadenosine | cytosol | 2.5.1.16 | brl001f_3336 and brl001f_3337 and brl001f_657 | -
MTAP: wen_5-methylthioadenosine phosphorylase | wen_Orthophosphate + wen_5'-Methylthioadenosine ⇌ wen_Adenine + wen S-Methyl-5-thio-D-ribose 1-phosphate | cytosol | 2.4.2.28 | brl001f_3147 | -
ARGDC: wen_Arginine decarboxylase | wen_h + wen_L-Arginine ⇌ wen_CO2 + wen_Agmatine | cytosol | 4.1.1.19 | brl001f_2596 | -
AGPR: wen_N-acetyl-g-glutamyl-phosphate reductase | wen_Orthophosphate + wen_NADP + wen N-Acetyl-L-glutamate 5-semialdehyde ⇌ wen_h + wen_NADPH + wen N-Acetyl-L-glutamate 5-phosphate | cytosol | 1.2.1.38 | brl001f_1693 | -
OCBT: wen_ornithine carbamoyltransferase | wen_L-Ornithine + wen Carbamoyl phosphate ⇌ wen_h + wen_Orthophosphate + wen_L-Citrulline | cytosol | 2.1.3.3 | brl001f_3113 | -
ARGSS: wen_argininosuccinate synthase | wen_ATP + wen_L-Aspartate + wen_L-Citrulline → wen_h + wen_Pyrophosphate + wen_AMP + wen_L-Argininosuccinate | cytosol | 6.3.4.5 | brl001f_3114 | -
ARGSL: wen_argininosuccinate lyase | wen_L-Argininosuccinate → wen_L-Arginine + wen_Fumarate | cytosol | 4.3.2.1 | brl001f_2160 | -
G5SD: wen_glutamate-5-semialdehyde dehydrogenase | wen_Orthophosphate + wen_NADP + wen L-Glutamate 5-semialdehyde ⇌ wen_h + wen_NADPH + wen L-Glutamate 5-phosphate | cytosol | 1.2.1.41 | brl001f_3070 | -
ORNDC: wen_Ornithine Decarboxylase | wen_h + wen_L-Ornithine → wen_CO2 + wen_Putrescine | cytosol | 4.1.1.17 | - | -
ACODA: wen_Acetylornithine deacetylase | wen_H2O + wen_N2-Acetyl-L-ornithine → wen_L-Ornithine + wen_Acetate | cytosol | 3.5.1.14, 3.5.1.16 | - | -
CBPS: wen_carbamoyl-phosphate synthase (glutamine-hydrolysing) | wen_H2O + 2 wen_ATP + wen_L-Glutamine + wen_HCO3 → 2 wen_h + wen_L-Glutamate + wen_Orthophosphate + 2 wen_ADP + wen Carbamoyl phosphate | cytosol | 6.3.5.5 | brl001f_2915 and brl001f_2916 | -
ACGS: wen_N-acetylglutamate synthase | wen_L-Glutamate + wen_Acetyl-CoA → wen_h + wen_CoA + wen_N-Acetyl-L-glutamate | cytosol | 2.3.1.1 | brl001f_2893 | -
ACGK: wen_acetylglutamate kinase | wen_ATP + wen_N-Acetyl-L-glutamate → wen_ADP + wen N-Acetyl-L-glutamate 5-phosphate | cytosol | 2.7.2.8 | brl001f_3244 | -
ACOTA: wen_acetylornithine transaminase | wen_N2-Acetyl-L-ornithine + wen_2-Oxoglutarate ⇌ wen_L-Glutamate + wen N-Acetyl-L-glutamate 5-semialdehyde | cytosol | 2.6.1.11 | brl001f_3112 | -
GLU5K: wen_glutamate 5-kinase | wen_L-Glutamate + wen_ATP → wen_ADP + wen L-Glutamate 5-phosphate | cytosol | 2.7.2.11 | brl001f_1175 and brl001f_258 and brl001f_3219 | -